Model Exported from COBRA Toolbox (hongzhonglu/yeast_GEM_multi_omics_analysis): Transport [c, e]
Organism: Saccharomyces cerevisiae S288C
201 reactions and 84 genes.

reaction | equation | compartment | EC | gene rule | PMID
r_0227: ATPase, cytosolic | ATP + H2O → ADP + H+ + phosphate | cytoplasm | - | (PMP1 [YCR024C-A] and PMP2 [YEL017C-A] and PMA1 [YGL008C]) or (PMP1 [YCR024C-A] and PMP2 [YEL017C-A] and PMA2 [YPL036W]) or YND1 [YER005W] | -
r_1097: (R,R)-butanediol transport | (R,R)-2,3-butanediol (s_0035) ⇌ (R,R)-2,3-butanediol (s_0036) | cytoplasm | - | - | -
r_1098: 2-methylbutyl transport | 2-methylbutyl acetate (s_0172) → 2-methylbutyl acetate (s_0173) | cytoplasm | - | - | -
r_1101: 4-aminobutyrate transport | gamma-aminobutyrate (s_0736) + H+ (s_0796) → gamma-aminobutyrate (s_0734) + H+ (s_0794) | cytoplasm | - | UGA4 [YDL210W] or PUT4 [YOR348C] | -
r_1103: 5-formyltetrahydrofolic acid transport | 5-formyltetrahydrofolic acid (s_0320) ⇌ 5-formyltetrahydrofolic acid (s_0319) | cytoplasm | - | - | -
r_1107: acetic ester transport | ethyl acetate (s_0685) → ethyl acetate (s_0686) | cytoplasm | - | - | -
r_1115: ammonia transport | ammonium (s_0420) ⇌ ammonium (s_0419) | cytoplasm | - | ATO3 [YDR384C] or MEP1 [YGR121C] or MEP2 [YNL142W] or MEP3 [YPR138C] | -
r_1134: D-fructose transport | D-fructose (s_0554) → D-fructose (s_0553) | cytoplasm | - | HXT15 [YDL245C] or HXT7 [YDR342C] or HXT6 [YDR343C] or HXT3 [YDR345C] or HXT13 [YEL069C] or HXT10 [YFL011W] or HXT4 [YHR092C] or HXT1 [YHR094C] or HXT5 [YHR096C] or HXT8 [YJL214W] or HXT9 [YJL219W] or HXT16 [YJR158W] or HXT2 [YMR011W] or HXT17 [YNR072W] or HXT11 [YOL156W] | -
r_1139: D-mannose transport | D-mannose (s_0572) + H+ (s_0796) → D-mannose (s_0571) + H+ (s_0794) | cytoplasm | - | HXT15 [YDL245C] or HXT7 [YDR342C] or HXT1 [YHR094C] or HXT6 [YDR343C] or HXT3 [YDR345C] or HXT13 [YEL069C] or HXT10 [YFL011W] or HXT5 [YHR096C] or HXT8 [YJL214W] or HXT9 [YJL219W] or HXT16 [YJR158W] or HXT17 [YNR072W] or HXT11 [YOL156W] | -
r_1149: ethanolamine transport | ethanolamine (s_0684) ⇌ ethanolamine (s_0683) | cytoplasm | - | HNM1 [YGL077C] | -
r_1164: folic acid transport | folate (s_0720) ⇌ folate (s_0719) | cytoplasm | - | - | -
r_1166: glucose transport | D-glucose (s_0565) → D-glucose (s_0563) | cytoplasm | - | HXT15 [YDL245C] or MPH2 [YDL247W] or HXT7 [YDR342C] or HXT6 [YDR343C] or HXT3 [YDR345C] or STL1 [YDR536W] or HXT13 [YEL069C] or HXT10 [YFL011W] or HXT4 [YHR092C] or HXT1 [YHR094C] or HXT5 [YHR096C] or HXT8 [YJL214W] or HXT9 [YJL219W] or HXT16 [YJR158W] or MPH3 [YJR160C] or GAL2 [YLR081W] or HXT2 [YMR011W] or HXT17 [YNR072W] or HXT11 [YOL156W] or CIN10 [YDR387C] | -
r_1171: glycerol transport | glycerol (s_0766) + H+ (s_0796) → glycerol (s_0765) + H+ (s_0794) | cytoplasm | - | STL1 [YDR536W] or GUP1 [YGL084C] or GUP2 [YPL189W] | -
r_1173: glycine transport | H+ (s_0796) + L-glycine (s_1004) ⇌ H+ (s_0794) + L-glycine (s_1003) | cytoplasm | - | AGP1 [YCL025C] or GAP1 [YKR039W] or TAT2 [YOL020W] or PUT4 [YOR348C] or DIP5 [YPL265W] | -
r_1177: inositol transport | H+ (s_0796) + myo-inositol (s_1154) → H+ (s_0794) + myo-inositol (s_1153) | cytoplasm | - | ITR1 [YDR497C] or ITR2 [YOL103W] | -
r_1178: iron (II) transport | iron(2+) (s_0925) → iron(2+) (s_0924) | cytoplasm | - | FET4 [YMR319C] or FET3 [YMR058W] | -
r_1180: isoamyl acetate transport | isoamyl acetate (s_0927) → isoamyl acetate (s_0928) | cytoplasm | - | - | -
r_1181: isobutyl acetate transport | isobutyl acetate (s_0935) → isobutyl acetate (s_0936) | cytoplasm | - | - | -
r_1183: L-alanine transport | H+ (s_0796) + L-alanine (s_0956) ⇌ H+ (s_0794) + L-alanine (s_0955) | cytoplasm | - | AGP1 [YCL025C] or GAP1 [YKR039W] or PUT4 [YOR348C] or DIP5 [YPL265W] | -
r_1186: L-asparagine transport | H+ (s_0796) + L-asparagine (s_0970) ⇌ H+ (s_0794) + L-asparagine (s_0969) | cytoplasm | - | AGP1 [YCL025C] or GNP1 [YDR508C] or GAP1 [YKR039W] or DIP5 [YPL265W] | -
r_1190: L-aspartate transport | H+ (s_0796) + L-aspartate (s_0974) ⇌ H+ (s_0794) + L-aspartate (s_0973) | cytoplasm | - | AGP3 [YFL055W] or GAP1 [YKR039W] or DIP5 [YPL265W] | -
r_1191: L-carnitine transport | (R)-carnitine (s_0022) ⇌ (R)-carnitine (s_0021) | cytoplasm | - | AGP2 [YBR132C] | -
r_1192: L-cystine transport | H+ (s_0796) + L-cysteine (s_0982) ⇌ H+ (s_0794) + L-cysteine (s_0981) | cytoplasm | - | BAP2 [YBR068C] or TAT1 [YBR069C] or AGP1 [YCL025C] or BAP3 [YDR046C] or GNP1 [YDR508C] or GAP1 [YKR039W] or TAT2 [YOL020W] | -
r_1196: L-glutamate transport | H+ (s_0796) + L-glutamate (s_0992) ⇌ H+ (s_0794) + L-glutamate (s_0991) | cytoplasm | - | AGP1 [YCL025C] or AGP3 [YFL055W] or GAP1 [YKR039W] or DIP5 [YPL265W] | -
r_1199: L-glutamine transport | H+ (s_0796) + L-glutamine (s_1000) ⇌ H+ (s_0794) + L-glutamine (s_0999) | cytoplasm | - | AGP1 [YCL025C] or GNP1 [YDR508C] or GAP1 [YKR039W] or DIP5 [YPL265W] | -
r_1201: L-histidine transport | H+ (s_0796) + L-histidine (s_1007) ⇌ H+ (s_0794) + L-histidine (s_1006) | cytoplasm | - | TAT1 [YBR069C] or HIP1 [YGR191W] or GAP1 [YKR039W] | -
r_1205: L-isoleucine transport | H+ (s_0796) + L-isoleucine (s_1017) ⇌ H+ (s_0794) + L-isoleucine (s_1016) | cytoplasm | - | BAP2 [YBR068C] or TAT1 [YBR069C] or AGP1 [YCL025C] or BAP3 [YDR046C] or GAP1 [YKR039W] | -
r_1211: L-leucine transport | H+ (s_0796) + L-leucine (s_1022) ⇌ H+ (s_0794) + L-leucine (s_1021) | cytoplasm | - | BAP2 [YBR068C] or TAT1 [YBR069C] or AGP1 [YCL025C] or BAP3 [YDR046C] or GNP1 [YDR508C] or GAP1 [YKR039W] | -
r_1214: L-methionine transport | H+ (s_0796) + L-methionine (s_1030) ⇌ H+ (s_0794) + L-methionine (s_1029) | cytoplasm | - | BAP2 [YBR068C] or AGP1 [YCL025C] or BAP3 [YDR046C] or GNP1 [YDR508C] or MUP1 [YGR055W] or MUP3 [YHL036W] or GAP1 [YKR039W] | -
r_1215: L-phenylalanine transport | H+ (s_0796) + L-phenylalanine (s_1033) ⇌ H+ (s_0794) + L-phenylalanine (s_1032) | cytoplasm | - | BAP2 [YBR068C] or AGP1 [YCL025C] or BAP3 [YDR046C] or GAP1 [YKR039W] or TAT2 [YOL020W] | -
r_1216: L-proline transport | H+ (s_0796) + L-proline (s_1036) ⇌ H+ (s_0794) + L-proline (s_1035) | cytoplasm | - | GAP1 [YKR039W] or PUT4 [YOR348C] | -
r_1217: L-serine transport | H+ (s_0796) + L-serine (s_1041) ⇌ H+ (s_0794) + L-serine (s_1039) | cytoplasm | - | AGP1 [YCL025C] or GNP1 [YDR508C] or AGP3 [YFL055W] or GAP1 [YKR039W] or DIP5 [YPL265W] or TMS1 [YDR105C] | -
r_1218: L-threonine transport | H+ (s_0796) + L-threonine (s_1046) ⇌ H+ (s_0794) + L-threonine (s_1045) | cytoplasm | - | AGP1 [YCL025C] or GNP1 [YDR508C] or GAP1 [YKR039W] | -
r_1219: L-tryptophan transport | H+ (s_0796) + L-tryptophan (s_1049) ⇌ H+ (s_0794) + L-tryptophan (s_1048) | cytoplasm | - | BAP2 [YBR068C] or TAT1 [YBR069C] or BAP3 [YDR046C] or GAP1 [YKR039W] or TAT2 [YOL020W] | -
r_1223: L-tyrosine transport | H+ (s_0796) + L-tyrosine (s_1052) ⇌ H+ (s_0794) + L-tyrosine (s_1051) | cytoplasm | - | BAP2 [YBR068C] or TAT1 [YBR069C] or AGP1 [YCL025C] or BAP3 [YDR046C] or GAP1 [YKR039W] or TAT2 [YOL020W] | -
r_1224: L-valine transport | H+ (s_0796) + L-valine (s_1057) ⇌ H+ (s_0794) + L-valine (s_1056) | cytoplasm | - | BAP2 [YBR068C] or TAT1 [YBR069C] or AGP1 [YCL025C] or BAP3 [YDR046C] or GAP1 [YKR039W] | -
r_1243: phenethyl acetate transport | phenethyl acetate (s_1316) → phenethyl acetate (s_1317) | cytoplasm | - | - | -
r_1244: phosphate transport | H+ (s_0796) + phosphate (s_1324) ⇌ H+ (s_0794) + phosphate (s_1322) | cytoplasm | - | PHO89 [YBR296C] or PHO87 [YCR037C] or PHO90 [YJL198W] or PHO84 [YML123C] or PHO91 [YNR013C] | -
r_1249: potassium transport | H+ (s_0796) + potassium (s_1374) ⇌ H+ (s_0794) + potassium (s_1373) | cytoplasm | - | NHX1 [YDR456W] or TRK1 [YJL129C] | -
r_1251: putrescine transport | H+ (s_0794) + putrescine (s_1390) ⇌ H+ (s_0796) + putrescine (s_1389) | cytoplasm | - | TPO1 [YLL028W] or TPO4 [YOR273C] | -
r_1258: sodium proton antiporter | H+ (s_0796) + sodium (s_1437) ⇌ H+ (s_0794) + sodium (s_1438) | cytoplasm | - | NHX1 [YDR456W] or NHA1 [YLR138W] | -
r_1260: spermidine transport | H+ (s_0794) + spermidine (s_1440) ⇌ H+ (s_0796) + spermidine (s_1439) | cytoplasm | - | AGP2 [YBR132C] or DUR3 [YHL016C] or GAP1 [YKR039W] or TPO1 [YLL028W] or TPO4 [YOR273C] or SAM3 [YPL274W] | -
r_1262: spermine transport | H+ (s_0794) + spermine (s_1443) ⇌ H+ (s_0796) + spermine (s_1442) | cytoplasm | - | TPO2 [YGR138C] or TPO1 [YLL028W] or TPO4 [YOR273C] or TPO3 [YPR156C] | -
r_1266: sulfate uniport | sulphate (s_1468) → sulphate (s_1467) | cytoplasm | - | SUL1 [YBR294W] or SUL2 [YLR092W] | -
r_1268: taurine transport | taurine (s_1471) ⇌ taurine (s_1472) | cytoplasm | - | - | -
r_1270: thiamine transport | H+ (s_0796) + thiamine (s_1490) → H+ (s_0794) + thiamine (s_1489) | cytoplasm | - | THI7 [YLR237W] or NRT1 [YOR071C] or THI72 [YOR192C] | -
r_1277: water diffusion | H2O (s_0805) ⇌ H2O (s_0803) | cytoplasm | - | AQY2 [YLL052C] or AQY1 [YPR192W] | -
r_1573: 2-isopropylmalate transport | 2-isopropylmalate (s_0162) ⇌ 2-isopropylmalate (s_0163) | cytoplasm | - | - | -
r_1575: 2-methyl-1-butanol transport | 2-methylbutanol (s_0169) ⇌ 2-methylbutanol (s_0170) | cytoplasm | - | - | -
r_1578: 2-methylbutanal transport | 2-methylbutanal (s_0166) ⇌ 2-methylbutanal (s_0167) | cytoplasm | - | - | -
r_1582: 2-methylpropanal transport | isobutyraldehyde (s_0937) ⇌ isobutyraldehyde (s_0938) | cytoplasm | - | - | -
r_1590: 2-phenylethanol transport | 2-phenylethanol (s_0186) ⇌ 2-phenylethanol (s_0185) | cytoplasm | - | - | -
r_1597: 3-methyl-oxopentanoate trasport | (S)-3-methyl-2-oxopentanoate (s_0058) ⇌ (S)-3-methyl-2-oxopentanoate (s_0056) | cytoplasm | - | - | -
r_1599: 3-methylbutanal transport | 3-methylbutanal (s_0234) ⇌ 3-methylbutanal (s_0235) | cytoplasm | - | - | -
r_1605: 4-aminobenzoate transport | 4-aminobenzoate (s_0271) ⇌ 4-aminobenzoate (s_0272) | cytoplasm | - | - | -
r_1628: 7,8-diaminononanoate transport | 7,8-diaminononanoate (s_0342) ⇌ 7,8-diaminononanoate (s_0341) | cytoplasm | - | - | -
r_1633: acetaldehyde transport | acetaldehyde (s_0360) ⇌ acetaldehyde (s_0359) | cytoplasm | - | - | -
r_1686: citrate transport | citrate (s_0523) ⇌ citrate (s_0522) | cytoplasm | - | - | -
r_1697: CO2 transport | CO2 (s_0456) ⇌ CO2 (s_0458) | cytoplasm | - | - | -
r_1713: D-glucosamine 6-phosphate uniport | alpha-D-glucosamine 6-phosphate (s_0413) ⇌ alpha-D-glucosamine 6-phosphate (s_0412) | cytoplasm | - | - | -
r_1728: deoxyadenosine transport | 2'-deoxyadenosine (s_0133) → 2'-deoxyadenosine (s_0132) | cytoplasm | - | - | -
r_1731: deoxycytidine transport | deoxycytidine (s_0611) → deoxycytidine (s_0610) | cytoplasm | - | - | -
r_1732: deoxyguanosine transport | 2'-deoxyguanosine (s_0135) → 2'-deoxyguanosine (s_0134) | cytoplasm | - | - | -
r_1733: deoxyinosine transport | 2'-deoxyinosine (s_0137) → 2'-deoxyinosine (s_0136) | cytoplasm | - | - | -
r_1750: dTTP uniport | dTTP (s_0651) ⇌ dTTP (s_0650) | cytoplasm | - | - | -
r_1762: ethanol transport | ethanol (s_0680) ⇌ ethanol (s_0681) | cytoplasm | - | - | -
r_1777: myristate (n-C14:0) transport | myristate (s_1163) ⇌ myristate (s_1161) | cytoplasm | - | - | -
r_1796: formate transport | fumarate (s_0726) ⇌ fumarate (s_0725) | cytoplasm | - | - | -
r_1813: glycoaldehyde transport | glycolaldehyde (s_0776) ⇌ glycolaldehyde (s_0775) | cytoplasm | - | - | -
r_1823: guanosine transport | guanosine (s_0791) → guanosine (s_0790) | cytoplasm | - | - | -
r_1824: H+ diffusion | H+ (s_0796) → H+ (s_0794) | cytoplasm | - | - | -
r_1842: hypoxanthine transport | hypoxanthine (s_0844) ⇌ hypoxanthine (s_0843) | cytoplasm | - | - | -
r_1845: indole-3-acetaldehyde transport | indol-3-ylacetaldehyde (s_0850) ⇌ indol-3-ylacetaldehyde (s_0851) | cytoplasm | - | - | -
r_1848: inosine transport | inosine (s_0857) → inosine (s_0856) | cytoplasm | - | - | -
r_1863: isoamyl alcohol transport | isoamylol (s_0929) ⇌ isoamylol (s_0930) | cytoplasm | - | - | -
r_1868: isobutyl alcohol transport | isobutanol (s_0932) ⇌ isobutanol (s_0933) | cytoplasm | - | - | -
r_1876: L-arabinitol transport | L-arabinitol (s_0962) ⇌ L-arabinitol (s_0961) | cytoplasm | - | - | -
r_1895: L-homoserine transport | L-homoserine (s_1015) ⇌ L-homoserine (s_1014) | cytoplasm | - | - | -
r_1901: L-malate transport | (S)-malate (s_0067) ⇌ (S)-malate (s_0066) | cytoplasm | - | - | -
r_1652: alpha-ketoglutarate/malate transporter | (S)-malate (s_0067) + 2-oxoglutarate (s_0180) ⇌ (S)-malate (s_0066) + 2-oxoglutarate (s_0181) | cytoplasm | - | - | -
r_1588: 2-oxoglutarate transport | 2-oxoglutarate (s_0181) ⇌ 2-oxoglutarate (s_0180) | cytoplasm | - | - | -
r_1910: L-sorbose transport | L-sorbose (s_1044) ⇌ L-sorbose (s_1043) | cytoplasm | - | HXT15 [YDL245C] or HXT7 [YDR342C] or HXT6 [YDR343C] or HXT3 [YDR345C] or HXT13 [YEL069C] or HXT10 [YFL011W] or HXT4 [YHR092C] or HXT5 [YHR096C] or HXT8 [YJL214W] or HXT9 [YJL219W] or HXT16 [YJR158W] or HXT17 [YNR072W] or HXT11 [YOL156W] | -
r_1972: NMN transport | NMN (s_1225) → NMN (s_1224) | cytoplasm | - | - | -
r_1979: O2 transport | oxygen (s_1277) ⇌ oxygen (s_1275) | cytoplasm | - | - | -
r_1988: oxaloacetate transport | oxaloacetate (s_1271) ⇌ oxaloacetate (s_1272) | cytoplasm | - | - | -
r_1998: PAP uniport | adenosine 3',5'-bismonophosphate (s_0391) ⇌ adenosine 3',5'-bismonophosphate (s_0390) | cytoplasm | - | - | -
r_2002: phenylacetaldehyde transport | phenylacetaldehyde (s_1318) ⇌ phenylacetaldehyde (s_1319) | cytoplasm | - | - | -
r_2057: succinate transport | succinate (s_1459) ⇌ succinate (s_1458) | cytoplasm | - | - | -
r_2075: thymidine transport | thymidine (s_1494) ⇌ thymidine (s_1493) | cytoplasm | - | - | -
r_2084: tryptophol transport | tryptophol (s_1529) ⇌ tryptophol (s_1530) | cytoplasm | - | - | -
r_2101: xanthine transport | 9H-xanthine (s_0358) ⇌ 9H-xanthine (s_0357) | cytoplasm | - | - | -
r_2103: xanthosine transport | xanthosine (s_1564) → xanthosine (s_1563) | cytoplasm | - | - | -
r_2136: 14-demethyllanosterol transport | 14-demethyllanosterol (s_2766) ⇌ 14-demethyllanosterol (s_0122) | cytoplasm | - | - | -
r_2139: ergosta-5,7,22,24(28)-tetraen-3beta-ol transport | ergosta-5,7,22,24(28)-tetraen-3beta-ol (s_2768) ⇌ ergosta-5,7,22,24(28)-tetraen-3beta-ol (s_0662) | cytoplasm | - | - | -
r_2184: octanoate (n-C8:0) transport | octanoate (s_1250) ⇌ octanoate (s_1248) | cytoplasm | - | - | -
r_2185: decanoate (n-C10:0) transport | decanoate (s_0597) ⇌ decanoate (s_0595) | cytoplasm | - | - | -
r_4224: Sodium transport ATPase 5 (EC 3.6.3.7) | ATP + H2O + sodium → ADP + H+ + phosphate + sodium | cytoplasm | - | ENA5 [YDR038C] or ENA2 [YDR039C] or ENA1 [YDR040C] | -
r_4341: glycerol 2-phosphate(2-) transport | glycerol 2-phosphate(2-) (s_4063) ⇌ glycerol 2-phosphate(2-) (s_4062) | cytoplasm | - | - | -
r_4343: L-Threonine phosphate transport in via proton symport | H+ (s_0796) + O-phospho-L-threonine (s_4065) ⇌ H+ (s_0794) + O-phospho-L-threonine (s_4064) | cytoplasm | - | - | -
r_4346: Guanosine transport via proton symport | H+ (s_0796) + guanosine 2'-monophosphate (s_4067) ⇌ H+ (s_0794) + guanosine 2'-monophosphate (s_4066) | cytoplasm | - | - | -
r_4348: Guanosine transport via proton symport(for 3'-GMP) | H+ (s_0796) + 3'-GMP (s_4069) ⇌ H+ (s_0794) + 3'-GMP (s_4068) | cytoplasm | - | - | -
r_4349: 2-Phosphoglycolate transport in/out via proton symport | H+ (s_0796) + 2-phosphoglycolate (s_4070) ⇌ H+ (s_0794) + 2-phosphoglycolate (s_4071) | cytoplasm | - | - | -
r_4352: cysteamine S-phosphate transport via proton symport | cysteamine S-phosphate (s_4075) ⇌ cysteamine S-phosphate (s_4072) | cytoplasm | - | - | -
r_4356: 2-aminobutyrate transport | H+ (s_0796) + 2-aminobutanoate (s_4080) ⇌ H+ (s_0794) + 2-aminobutanoate (s_4079) | cytoplasm | - | - | -
r_4358: Uridine 2'-phosphate transport in via proton symport | H+ (s_0796) + uridine 2'-phosphate (s_4082) ⇌ H+ (s_0794) + uridine 2'-phosphate (s_4081) | cytoplasm | - | - | -
r_4360: 3'-UMP transport in via proton symport | H+ (s_0796) + 3'-UMP (s_4084) ⇌ H+ (s_0794) + 3'-UMP (s_4083) | cytoplasm | - | - | -
r_4361: Gly-Met transport via proton symport | H+ (s_0796) + Gly-Met (s_4085) ⇌ H+ (s_0794) + Gly-Met (s_4086) | cytoplasm | - | DAL5 [YJR152W] or PTR2 [YKR093W] | -
r_4364: N-phosphocreatine transport | H+ (s_0796) + N-phosphocreatine (s_4090) ⇌ H+ (s_0794) + N-phosphocreatine (s_4088) | cytoplasm | - | - | -
r_4365: creatinine transport | H+ (s_0796) + creatinine (s_4091) ⇌ H+ (s_0794) + creatinine (s_4089) | cytoplasm | - | - | -
r_4367: L-arginine phosphate transport in/out via proton symport | H+ (s_0796) + N(omega)-phospho-L-arginine (s_4093) ⇌ H+ (s_0794) + N(omega)-phospho-L-arginine (s_4092) | cytoplasm | - | - | -
r_4369: Tripolyphosphate transport in via proton symport | H+ (s_0796) + triphosphate (s_4099) ⇌ H+ (s_0794) + triphosphate (s_4098) | cytoplasm | - | - | -
r_4371: Cytidine- 2'- Monophosphate transport in via proton symport | H+ (s_0796) + cytidine 2'-phosphate (s_4101) ⇌ H+ (s_0794) + cytidine 2'-phosphate (s_4100) | cytoplasm | - | - | -
r_4373: 2',3'-Cyclic UMP transport in via proton symport | H+ (s_0796) + 2',3'-cyclic UMP (s_4103) ⇌ H+ (s_0794) + 2',3'-cyclic UMP (s_4102) | cytoplasm | - | - | -
r_4375: 3-Sulfino-L-alanine transport via proton antiport | H+ (s_0796) + 3-sulfino-L-alanine (s_4105) ⇌ H+ (s_0794) + 3-sulfino-L-alanine (s_4104) | cytoplasm | - | - | -
r_4377: 3AMP transport via diffusion (extracellular to periplasm) | 3'-AMP (s_4107) ⇌ 3'-AMP (s_4106) | cytoplasm | - | - | -
r_4379: Palatinose transport in via proton symport | H+ (s_0796) + 6-O-alpha-D-glucopyranosyl-D-fructofuranose (s_4109) ⇌ H+ (s_0794) + 6-O-alpha-D-glucopyranosyl-D-fructofuranose (s_4108) | cytoplasm | - | - | -
r_4381: Acetylcysteine transport via proton symport | H+ (s_0796) + N-acetyl-L-cysteine (s_4111) ⇌ H+ (s_0794) + N-acetyl-L-cysteine (s_4110) | cytoplasm | - | - | -
r_4383: etrathionate transport via diffusion | tetrathionate (s_4114) ⇌ tetrathionate (s_4112) | cytoplasm | - | - | -
r_4385: 5-Dehydro-D-gluconate transport via proton symport | H+ (s_0796) + 5-dehydro-D-gluconate (s_4118) ⇌ H+ (s_0794) + 5-dehydro-D-gluconate (s_4117) | cytoplasm | - | - | -
r_4387: ala-L-asp-L transport via proton symport | H+ (s_0796) + Ala-Asp (s_4119) ⇌ H+ (s_0794) + Ala-Asp (s_4120) | cytoplasm | - | DAL5 [YJR152W] or PTR2 [YKR093W] | -
r_4389: 2',3'-Cyclic CMP transport in via proton symport | H+ (s_0796) + 2',3'-cyclic CMP (s_4127) ⇌ H+ (s_0794) + 2',3'-cyclic CMP (s_4126) | cytoplasm | - | - | -
r_4391: Methanol diffusion | methanol (s_4123) → methanol (s_4124) | cytoplasm | - | - | -
r_4392: alpha-Methyl-D-glucoside transport via proton symport | H+ (s_0796) + methyl alpha-D-glucopyranoside (s_4125) ⇌ H+ (s_0794) + methyl alpha-D-glucopyranoside (s_4122) | cytoplasm | - | - | -
r_4395: D-tagatose uptake via diffusion | D-tagatose (s_4130) ⇌ D-tagatose (s_4128) | cytoplasm | - | HXT15 [YDL245C] or HXT7 [YDR342C] or HXT6 [YDR343C] or HXT3 [YDR345C] or HXT13 [YEL069C] or HXT10 [YFL011W] or HXT4 [YHR092C] or HXT1 [YHR094C] or HXT5 [YHR096C] or HXT8 [YJL214W] or HXT9 [YJL219W] or HXT16 [YJR158W] or HXT2 [YMR011W] or HXT17 [YNR072W] or HXT11 [YOL156W] | -
r_4398: Ala-Gln transport via proton symport | H+ (s_0796) + Ala-Gln (s_4034) ⇌ H+ (s_0794) + Ala-Gln (s_4035) | cytoplasm | - | DAL5 [YJR152W] or PTR2 [YKR093W] | -
r_4402: Ala-Thr transport via proton symport (extracellular to cytosol) | H+ (s_0796) + Ala-Thr (s_4040) ⇌ H+ (s_0794) + Ala-Thr (s_4041) | cytoplasm | - | DAL5 [YJR152W] or PTR2 [YKR093W] | -
r_4404: Gly-Asn transport via proton symport (extracellular to cytosol) | H+ (s_0796) + Gly-Asn (s_4053) ⇌ H+ (s_0794) + Gly-Asn (s_4054) | cytoplasm | - | DAL5 [YJR152W] or PTR2 [YKR093W] | -
r_4405: glycerol 1-phosphate transport | glycerol 1-phosphate (s_4049) ⇌ glycerol 1-phosphate (s_4048) | cytoplasm | - | - | -
r_4406: D-O-Phosphoserine transport in/out via proton symport | H+ (s_0796) + O-phosphonatooxy-D-serine(2-) (s_4078) ⇌ H+ (s_0794) + O-phosphonatooxy-D-serine(2-) (s_4077) | cytoplasm | - | - | -
r_4408: L-alanyl-L-glutamate transport in via proton symport | H+ (s_0796) + Ala-Glu (s_4037) ⇌ H+ (s_0794) + Ala-Glu (s_4038) | cytoplasm | - | DAL5 [YJR152W] or PTR2 [YKR093W] | -
r_4419: L-Cysteate transport via proton symport | H+ (s_0796) + L-cysteate (s_4139) ⇌ H+ (s_0794) + L-cysteate (s_4138) | cytoplasm | - | - | -
r_4421: 2-Hydroxyethanesulfonate transport via proton symport | H+ (s_0796) + 2-hydroxyethane-1-sulfonate (s_4116) ⇌ H+ (s_0794) + 2-hydroxyethane-1-sulfonate (s_4115) | cytoplasm | - | - | -
r_4422: 3-Oxalomalate transport via proton symport | H+ (s_0796) + 3-oxalomalate(3-) (s_4137) ⇌ H+ (s_0794) + 3-oxalomalate(3-) (s_4136) | cytoplasm | - | - | -
r_4424: Gly-Gln transport via proton symport | H+ (s_0796) + Gly-Gln (s_4056) ⇌ H+ (s_0794) + Gly-Gln (s_4057) | cytoplasm | - | DAL5 [YJR152W] or PTR2 [YKR093W] | -
r_4427: N-Acetylmethionine transport via proton symport | H+ (s_0796) + N(alpha)-acetyl-L-methionine (s_4135) ⇌ H+ (s_0794) + N(alpha)-acetyl-L-methionine (s_4134) | cytoplasm | - | - | -
r_4428: Phosphotyrosine transport via proton symport | H+ (s_0796) + O(4)-phospho-L-tyrosine (s_4097) ⇌ H+ (s_0794) + O(4)-phospho-L-tyrosine (s_4096) | cytoplasm | - | - | -
r_4429: Ala-His transport via proton symport | H+ (s_0796) + Ala-His (s_4050) ⇌ H+ (s_0794) + Ala-His (s_4051) | cytoplasm | - | DAL5 [YJR152W] or PTR2 [YKR093W] | -
r_4433: thymidine 3-monophosphate transport | thymidine 3'-monophosphate (s_4045) ⇌ thymidine 3'-monophosphate (s_4044) | cytoplasm | - | - | -
r_4434: thymidine 5-monophosphate transport | thymidine 5'-monophosphate (s_4047) ⇌ thymidine 5'-monophosphate (s_4046) | cytoplasm | - | - | -
r_4437: Gly-Glu transport via proton symport (extracellular to cytosol) | H+ (s_0796) + Gly-Glu (s_4059) ⇌ H+ (s_0794) + Gly-Glu (s_4060) | cytoplasm | - | DAL5 [YJR152W] or PTR2 [YKR093W] | -
r_4443: 23cGMP transport via diffusion (extracellular to periplasm) | 2',3'-cyclic GMP (s_4095) ⇌ 2',3'-cyclic GMP (s_4094) | cytoplasm | - | - | -
r_4444: D-Glycerate 2-phosphate transport in/out via proton symport | H+ (s_0796) + 2-phospho-D-glyceric acid (s_4141) ⇌ 2-phospho-D-glyceric acid (s_0188) + H+ (s_0794) | cytoplasm | - | - | -
r_4445: 3-Phospho-D-glycerate transport in/out via proton symport | H+ (s_0796) + 3-phosphonato-D-glycerate(3-) (s_4142) ⇌ 3-phosphonato-D-glycerate(3-) (s_0260) + H+ (s_0794) | cytoplasm | - | - | -
r_4446: D-glucose 1-phosphate transport via diffusion | D-glucose 1-phosphate (s_4145) ⇌ D-glucose 1-phosphate (s_0567) | cytoplasm | - | - | -
r_4447: carbamoyl phosphate nuclear transport via diffusion | carbamoyl phosphate (s_4146) ⇌ carbamoyl phosphate (s_0455) | cytoplasm | - | - | -
r_4448: Met-Ala transport via proton symport (extracellular to cytosol) | H+ (s_0796) + Met-Ala (s_4143) ⇌ H+ (s_0794) + Met-Ala (s_4144) | cytoplasm | - | DAL5 [YJR152W] or PTR2 [YKR093W] | -
r_4450: O-Phospho-L-serine transport in via proton symport | H+ (s_0796) + 3-phospho-serine (s_4147) ⇌ 3-phospho-serine (s_0259) + H+ (s_0794) | cytoplasm | - | - | -
r_4451: GMP transport via proton symport | H+ (s_0796) + GMP (s_4148) ⇌ GMP (s_0782) + H+ (s_0794) | cytoplasm | - | - | -
r_4452: myo-inositol phosphate transport via diffusion (extracellular to periplasm) | myo-inositol hexakisphosphate (s_4149) ⇌ myo-inositol hexakisphosphate (s_1158) | cytoplasm | - | - | -
r_4453: D-glucose 6-phosphate transport | D-glucose 6-phosphate (s_4150) ⇌ D-glucose 6-phosphate (s_0568) | cytoplasm | - | - | -
r_4454: UMP transport | UMP (s_4151) ⇌ UMP (s_1545) | cytoplasm | - | - | -
r_4455: Phosphoenolpyruvate transport in via proton symport | H+ (s_0796) + phosphoenolpyruvate (s_4152) ⇌ H+ (s_0794) + phosphoenolpyruvate (s_1360) | cytoplasm | - | - | -
r_4456: Mannose 6-phosphate transport via diffusion (extracellular to periplasm) | D-mannose 6-phosphate (s_4153) ⇌ D-mannose 6-phosphate (s_0574) | cytoplasm | - | - | -
r_4458: 6-Phospho-D-gluconate transport in/out via proton symport | H+ (s_0796) + 6-phospho-D-gluconate (s_4155) ⇌ 6-phospho-D-gluconate (s_0340) + H+ (s_0794) | cytoplasm | - | - | -
r_4459: MAN1P transport in/out via proton symport | H+ (s_0796) + D-mannose 1-phosphate (s_4156) ⇌ D-mannose 1-phosphate (s_0573) + H+ (s_0794) | cytoplasm | - | - | -
r_4460: Pyrophosphate transport in via proton symport | 2 H+ (s_0796) + diphosphate (s_4157) ⇌ diphosphate (s_0633) + 2 H+ (s_0794) | cytoplasm | - | - | -
r_4461: Choline phosphate intracellular transport | choline phosphate (s_4158) ⇌ choline phosphate (s_0514) | cytoplasm | - | - | -
r_4462: thiosulfate transport | thiosulfate (s_4159) ⇌ thiosulfate (s_4113) | cytoplasm | - | - | -
r_4463: AMP transport in/out via proton symport | H+ (s_0796) + AMP (s_4160) ⇌ AMP (s_0423) + H+ (s_0794) | cytoplasm | - | - | -
r_4464: 23cAMP transport via diffusion (extracellular to periplasm) | 2',3'-cyclic AMP (s_4161) ⇌ 2',3'-cyclic AMP (s_0131) | cytoplasm | - | - | -
r_4465: Adenosine- 2'-Monophosphate transport in via proton symport | H+ (s_0796) + adenosine 2'-phosphate (s_4162) ⇌ adenosine 2'-phosphate (s_0389) + H+ (s_0794) | cytoplasm | - | - | -
r_4466: CMP transport in/out via proton symport | H+ (s_0796) + CMP (s_4163) ⇌ CMP (s_0526) + H+ (s_0794) | cytoplasm | - | - | -
r_4467: D-glucosamine transport via diffusion (extracellular to periplasm) | D-Glucosamine (s_4164) ⇌ D-Glucosamine (s_3953) | cytoplasm | - | - | -
r_4470: Dihydroxyacetone transport via facilitated diffusion | glycerone (s_4167) ⇌ glycerone (s_0771) | cytoplasm | - | - | -
r_4471: Ala-Leu transport via proton symport (extracellular to cytosol) | H+ (s_0796) + Ala-Leu (s_4168) ⇌ H+ (s_0794) + Ala-Leu (s_4169) | cytoplasm | - | DAL5 [YJR152W] or PTR2 [YKR093W] | -
r_4473: L-alanylglycine transport via proton antiport | H+ (s_0796) + Ala-Gly (s_4170) ⇌ H+ (s_0794) + Ala-Gly (s_4171) | cytoplasm | - | DAL5 [YJR152W] or PTR2 [YKR093W] | -
r_4475: N-acetyl-L-glutamate transport | N-acetyl-L-glutamate (s_4172) ⇌ N-acetyl-L-glutamate (s_4173) | cytoplasm | - | - | -
r_4477: Lipoamide transport via proton symport | H+ (s_0796) + lipoamide (s_4174) ⇌ H+ (s_0794) + lipoamide (s_4175) | cytoplasm | - | - | -
r_4478: L-methionine S-oxide transport via diffusion (extracellular) | L-Methionine S-oxide (s_4176) ⇌ L-Methionine S-oxide (s_3837) | cytoplasm | - | - | -
r_4480: Cysteamine transport via proton antiport | H+ (s_0796) + cysteamine (s_4074) ⇌ H+ (s_0794) + cysteamine (s_4073) | cytoplasm | - | - | -
r_4587: Ca(2+) transport | H+ (s_0796) + Ca(2+) (s_4199) ⇌ H+ (s_0794) + Ca(2+) (s_3880) | cytoplasm | - | SMF1 [YOL122C] | -
r_4588: chloride transport | chloride (s_4200) ⇌ chloride (s_3778) | cytoplasm | - | BOR1 [YNL275W] | -
r_4589: Cu2(+) transport | H+ (s_0796) + Cu2(+) (s_4201) ⇌ H+ (s_0794) + Cu2(+) (s_4019) | cytoplasm | - | SMF1 [YOL122C] | -
r_4590: Mn(2+) transport | H+ (s_0796) + Mn(2+) (s_4202) ⇌ H+ (s_0794) + Mn(2+) (s_3801) | cytoplasm | - | ALR1 [YOL130W] | -
r_4591: Zn(2+) transport | H+ (s_0796) + Zn(2+) (s_4203) ⇌ H+ (s_0794) + Zn(2+) (s_3822) | cytoplasm | - | ZRT1 [YGL255W] or ZRT2 [YLR130C] | -
r_4592: Mg(2+) transport | H+ (s_0796) + Mg(2+) (s_4204) ⇌ H+ (s_0794) + Mg(2+) (s_4013) | cytoplasm | - | HIP1 [YGR191W] or ALR1 [YOL130W] | -
r_4639: ethyl hexanoate transport | ethyl hexanoate (s_4221) ⇌ ethyl hexanoate (s_4226) | cytoplasm | - | - | -
r_4640: ethyl octanoate transport | ethyl octanoate (s_4222) ⇌ ethyl octanoate (s_4227) | cytoplasm | - | - | -
r_4641: ethyl butanoate transport | ethyl butanoate (s_4223) ⇌ ethyl butanoate (s_4228) | cytoplasm | - | - | -
r_4642: hexyl acetate transport | hexyl acetate (s_4224) → hexyl acetate (s_4229) | cytoplasm | - | - | -
r_4643: ethyl decanoate transport | ethyl decanoate (s_4225) → ethyl decanoate (s_4230) | cytoplasm | - | - | -
r_4656: propanal transport, cytosol | propanal (s_4232) ⇌ propanal (s_4236) | cytoplasm | - | - | -
r_4657: 1-propyl alcohol transport, cytosol | propanol (s_4233) ⇌ propanol (s_4237) | cytoplasm | - | - | -
r_4665: methional transport, cytosol | methional (s_4238) ⇌ methional (s_4242) | cytoplasm | - | - | -
r_4666: methionol transport, cytosol | methionol (s_4239) ⇌ methionol (s_4243) | cytoplasm | - | - | -
r_4674: (4-hydroxyphenyl)acetaldehyde transport, cytosol | (4-hydroxyphenyl)acetaldehyde (s_4244) ⇌ (4-hydroxyphenyl)acetaldehyde (s_4248) | cytoplasm | - | - | -
r_4675: tyrosol transport, cytosol | tyrosol (s_4245) ⇌ tyrosol (s_4249) | cytoplasm | - | - | -
r_4688: tyrosyl acetate transport | tyrosyl acetate (s_4254) → tyrosyl acetate (s_4255) | cytoplasm | - | - | -
r_4691: methionyl acetate transport | methionyl acetate (s_4256) → methionyl acetate (s_4257) | cytoplasm | - | - | -
r_4694: propyl acetate transport | propyl acetate (s_4258) → propyl acetate (s_4259) | cytoplasm | - | - | -
r_4726: ethyl-(2S)-lactate transport | ethyl (2S)-lactate (s_4271) ⇌ ethyl (2S)-lactate (s_4270) | cytoplasm | - | - | -
r_4728: ethyl-(2R)-lactate transport | ethyl (2R)-lactate (s_4273) ⇌ ethyl (2R)-lactate (s_4272) | cytoplasm | - | - | -
r_4730: diethyl-succinate transport | diethyl succinate (s_4274) ⇌ diethyl succinate (s_4275) | cytoplasm | - | - | -
r_4732: monoethyl-succinate transport | monoethyl succinate (s_4276) ⇌ monoethyl succinate (s_4277) | cytoplasm | - | - | -
r_4734: ethyl-benzoate transport | ethyl benzoate (s_4278) ⇌ ethyl benzoate (s_4279) | cytoplasm | - | - | -
r_4736: ethyl-pyruvate transport | ethyl pyruvate (s_4280) ⇌ ethyl pyruvate (s_4281) | cytoplasm | - | - | -
r_4738: benzyl-acetate transport | benzyl acetate (s_4288) ⇌ benzyl acetate (s_4289) | cytoplasm | - | - | -
r_4740: ethyl-isobutyrate transport | ethyl isobutyrate (s_4286) ⇌ ethyl isobutyrate (s_4287) | cytoplasm | - | - | -
r_4742: ethyl-2-methylbutyrate transport | ethyl 2-methylbutyrate (s_4283) ⇌ ethyl 2-methylbutyrate (s_4284) | cytoplasm | - | - | -
r_1125: choline transport | choline (s_0513) + H+ (s_0796) → choline (s_0512) + H+ (s_0794) | cytoplasm | - | HNM1 [YGL077C] | -
r_4332: Protein PNS1 (pH nine-sensitive protein 1) | choline (s_0512) ⇌ choline (s_0513) | cytoplasm | - | PNS1 [YOR161C] | -

Genes: PMP1, PMP2, PMA1, PMA2, YND1, UGA4, PUT4, ATO3, MEP1, MEP2, MEP3, HNM1, HXT15, HXT7, HXT6, HXT3, HXT13, HXT10, HXT4, HXT1, HXT5, HXT8, HXT9, HXT16, HXT2, HXT17, HXT11, MPH2, STL1, MPH3, GAL2, CIN10, GUP1, GUP2, AGP1, GAP1, TAT2, DIP5, ITR1, ITR2, FET4, FET3, GNP1, AGP3, AGP2, BAP2, TAT1, BAP3, HIP1, MUP1, MUP3, TMS1, PHO89, PHO87, PHO90, PHO84, PHO91, NHX1, TRK1, TPO1, TPO4, NHA1, DUR3, SAM3, TPO2, TPO3, SUL1, SUL2, THI7, NRT1, THI72, AQY2, AQY1, ENA5, ENA2, ENA1, PNS1, DAL5, PTR2, SMF1, BOR1, ALR1, ZRT1, ZRT2